One subsystem of model_modified (SysBioChalmers/EnzymeConstrained_humanModels), a genome-scale metabolic model of Homo sapiens: 6 reactions and 5 genes.

reaction | equation | compartment | EC | gene rule | PMID
Retinol Dehydrogenase (9-Cis, NADPH) | 9-cis-retinol + NADP+ -> 9-cis-retinal + H+ + NADPH | cytosol | 1.1.1.105 | RDH11 or RDH13 or SDR16C5 or RDH14 | 12226107, 12372410, 12435598, 1503811, 15258582, 15322982
RE1906 | 9-cis-retinal + H+ + NADPH + O2 -> 4-OH-retinal + H2O + NADP+ | cytosol | 2.5.1.18 | - | 9647871
Retinyl Ester Hydrolase (11-Cis) | fatty acid-retinol pool + H2O -> 11-cis-retinol + H+ + R Total 2 Position | cytosol | - | - | 1503811
RE1905 | 11-cis-retinal + H+ + NADPH + O2 -> 4-OH-9-cis-retinal + H2O + NADP+ | cytosol | 2.5.1.18 | - | 9647871
Retinol Acyltransferase | retinol + R Total 2 Coenzyme A -> CoA + Fatty Acid Retinol | cytosol | 2.3.1.76 | - | 1503811
Retinyl Ester Hydrolase | H2O + Fatty Acid Retinol -> H+ + retinol + R Total 2 Position | cytosol | - | PNPLA4 | 1503811, 15955102

Subsystem: Vitamin A metabolism